A KEGG organism pathway
Organism: Streptomyces luteireticuli (Prokaryotes > Bacteria > Actinomycetota > Streptomyces) (part 1 of 2)
The steps and any description are KEGG's general ones. This genome's genes are matched to them by orthology.

## Reaction sequence 1
1. Cob(II)yrinate a,c diamide => Adenosyl cobyrinate a,c diamide. 2 ATP + 2 Cob(II)yrinate a,c diamide + [Reduced NADPH---hemoprotein reductase] <=> 2 Triphosphate + 2 Adenosyl cobyrinate a,c diamide + [Oxidized NADPH---hemoprotein reductase] (R12184, EC 2.5.1.17). Catalysed by cob(I)alamin adenosyltransferase: AB8735_25640; cob(I)alamin adenosyltransferase: cobO (AB8735_10080).
2. Adenosyl cobyrinate a,c diamide => Adenosyl cobyrinate hexaamide. Adenosyl cobyrinate a,c diamide + 4 L-Glutamine + 4 ATP + 4 H2O <=> Adenosyl cobyrinate hexaamide + 4 L-Glutamate + 4 Orthophosphate + 4 ADP (R05225, EC 6.3.5.10). Catalysed by adenosylcobyric acid synthase: AB8735_10070.
3. Adenosyl cobyrinate hexaamide => Adenosyl cobinamide. ATP + Adenosyl cobyrinate hexaamide + (R)-1-Aminopropan-2-ol <=> ADP + Orthophosphate + Adenosyl cobinamide (R07302, EC 6.3.1.10). Catalysed by adenosylcobinamide-phosphate synthase: AB8735_10065.
4. Adenosyl cobinamide => Adenosyl cobinamide phosphate. Adenosyl cobinamide + ATP <=> Adenosyl cobinamide phosphate + ADP (R05221, EC 2.7.1.156). Catalysed by adenosylcobinamide kinase / adenosylcobinamide-phosphate guanylyltransferase: AB8735_11400. Alternatively: Adenosyl cobinamide + GTP <=> Adenosyl cobinamide phosphate + GDP (R06558, EC 2.7.1.156). Catalysed by adenosylcobinamide kinase / adenosylcobinamide-phosphate guanylyltransferase: AB8735_11400.
  Alternative to steps 3-4: Adenosyl cobyrinate hexaamide => Adenosyl cobinamide phosphate. Adenosyl cobyrinate hexaamide + D-1-Aminopropan-2-ol O-phosphate + ATP <=> Adenosyl cobinamide phosphate + ADP + Orthophosphate (R06529, EC 6.3.1.10). Catalysed by adenosylcobinamide-phosphate synthase: AB8735_10065.
5. Adenosyl cobinamide phosphate => Adenosine-GDP-cobinamide. Adenosyl cobinamide phosphate + GTP <=> Adenosine-GDP-cobinamide + Diphosphate (R05222, EC 2.7.7.62). Catalysed by adenosylcobinamide kinase / adenosylcobinamide-phosphate guanylyltransferase: AB8735_11400.
6. New starting compound: Dimethylbenzimidazole => N1-(5-Phospho-alpha-D-ribosyl)-5,6-dimethylbenzimidazole. Nicotinate D-ribonucleotide + Dimethylbenzimidazole <=> Nicotinate + N1-(5-Phospho-alpha-D-ribosyl)-5,6-dimethylbenzimidazole + H+ (R04148, EC 2.4.2.21). Catalysed by nicotinate-nucleotide--dimethylbenzimidazole phosphoribosyltransferase: cobT (AB8735_08475), AB8735_11405.
7. N1-(5-Phospho-alpha-D-ribosyl)-5,6-dimethylbenzimidazole => alpha-Ribazole. N1-(5-Phospho-alpha-D-ribosyl)-5,6-dimethylbenzimidazole + H2O <=> alpha-Ribazole + Orthophosphate (R04594, EC 3.1.3.73). Catalysed by ribonuclease H / adenosylcobalamin/alpha-ribazole phosphatase: AB8735_12550.
8. Adenosine-GDP-cobinamide + alpha-Ribazole => Cobamide coenzyme. Cobamide coenzyme + GMP <=> Adenosine-GDP-cobinamide + alpha-Ribazole (R05223, EC 2.7.8.26). Catalysed by adenosylcobinamide-GDP ribazoletransferase: AB8735_11425.

## Reaction sequence 2
1. L-Glutamyl-tRNA(Glu) => (S)-4-Amino-5-oxopentanoate. L-Glutamyl-tRNA(Glu) + NADPH + H+ <=> (S)-4-Amino-5-oxopentanoate + tRNA(Glu) + NADP+ (R04109, EC 1.2.1.70). Catalysed by glutamyl-tRNA reductase: AB8735_18270.
2. (S)-4-Amino-5-oxopentanoate => 5-Aminolevulinate. 5-Aminolevulinate <=> (S)-4-Amino-5-oxopentanoate (R02272, EC 5.4.3.8). Catalysed by glutamate-1-semialdehyde 2,1-aminomutase: AB8735_01575, hemL (AB8735_18200).
3. 5-Aminolevulinate => Porphobilinogen. 2 5-Aminolevulinate <=> Porphobilinogen + 2 H2O (R00036, EC 4.2.1.24). Catalysed by porphobilinogen synthase: hemB (AB8735_18255).
4. Porphobilinogen => Hydroxymethylbilane. 4 Porphobilinogen + H2O <=> Hydroxymethylbilane + 4 Ammonia (R00084, EC 2.5.1.61). Catalysed by hydroxymethylbilane synthase: hemC (AB8735_18265), hemC (AB8735_22255).
5. Hydroxymethylbilane => Uroporphyrinogen III. Hydroxymethylbilane <=> Uroporphyrinogen III + H2O (R03165, EC 4.2.1.75). Catalysed by uroporphyrinogen-III synthase: AB8735_33950; uroporphyrinogen III methyltransferase / synthase: AB8735_18260.
6. Uroporphyrinogen III => Coproporphyrinogen III. Uroporphyrinogen III <=> Coproporphyrinogen III + 4 CO2 (R03197, EC 4.1.1.37). Catalysed by uroporphyrinogen decarboxylase: hemE (AB8735_28570).
7. Coproporphyrinogen III => Coproporphyrin III. Coproporphyrinogen III + 3 Oxygen <=> Coproporphyrin III + 3 Hydrogen peroxide (R04178, EC 1.3.3.15). Catalysed by protoporphyrinogen/coproporphyrinogen III oxidase: hemG (AB8735_01075), hemG (AB8735_28595).
8. Coproporphyrin III => Fe-coproporphyrin III. Fe-coproporphyrin III + 2 H+ <=> Coproporphyrin III + Fe2+ (R11329, EC 4.99.1.9). Catalysed by protoporphyrin/coproporphyrin ferrochelatase: AB8735_27910.
9. Fe-coproporphyrin III => Heme. Fe-coproporphyrin III + 2 Hydrogen peroxide <=> Heme + 2 CO2 + 4 H2O (R11522, EC 1.3.98.5). Catalysed by hydrogen peroxide-dependent heme synthase: hemQ (AB8735_28600).

## Reaction sequence 3
1. L-Glutamyl-tRNA(Glu) => (S)-4-Amino-5-oxopentanoate. Reaction R04109 (AB8735_18270), as in step 1 of reaction sequence 2.
2. (S)-4-Amino-5-oxopentanoate => 5-Aminolevulinate. Reaction R02272 (AB8735_01575, hemL), as in step 2 of reaction sequence 2.
3. 5-Aminolevulinate => Porphobilinogen. Reaction R00036 (hemB), as in step 3 of reaction sequence 2.
4. Porphobilinogen => Hydroxymethylbilane. Reaction R00084 (hemC), as in step 4 of reaction sequence 2.
5. Hydroxymethylbilane => Uroporphyrinogen III. Reaction R03165 (AB8735_33950, AB8735_18260), as in step 5 of reaction sequence 2.
6. Uroporphyrinogen III => Precorrin 2. 2 S-Adenosyl-L-methionine + Uroporphyrinogen III <=> 2 S-Adenosyl-L-homocysteine + Precorrin 2 (R03194, EC 2.1.1.107). Catalysed by uroporphyrin-III C-methyltransferase / precorrin-2 dehydrogenase / sirohydrochlorin ferrochelatase: cobA (AB8735_08470); uroporphyrinogen III methyltransferase / synthase: AB8735_18260.
7. Precorrin 2 => Sirohydrochlorin. Precorrin 2 + NAD+ <=> Sirohydrochlorin + NADH + H+ (R03947, EC 1.3.1.76). Catalysed by uroporphyrin-III C-methyltransferase / precorrin-2 dehydrogenase / sirohydrochlorin ferrochelatase: cobA.
8. Sirohydrochlorin => Siroheme. Siroheme + 2 H+ <=> Fe2+ + Sirohydrochlorin (R02864, EC 4.99.1.4). Catalysed by uroporphyrin-III C-methyltransferase / precorrin-2 dehydrogenase / sirohydrochlorin ferrochelatase: cobA.

## Reaction sequence 4
1. L-Aspartate => Iminoaspartate. L-Aspartate + Oxygen <=> Iminoaspartate + Hydrogen peroxide (R00481, EC 1.4.3.16). Catalysed by L-aspartate oxidase: AB8735_21110.
2. Iminoaspartate => Quinolinate. Quinolinate + 2 H2O + Orthophosphate <=> Iminoaspartate + Glycerone phosphate (R04292, EC 2.5.1.72). Catalysed by quinolinate synthase: nadA (AB8735_11360).
3. Quinolinate => Nicotinate D-ribonucleotide. Nicotinate D-ribonucleotide + Diphosphate + CO2 <=> Quinolinate + 5-Phospho-alpha-D-ribose 1-diphosphate (R03348, EC 2.4.2.19). Catalysed by nicotinate-nucleotide pyrophosphorylase (carboxylating): nadC (AB8735_21115).
4. Nicotinate D-ribonucleotide => Deamino-NAD+. ATP + Nicotinate D-ribonucleotide <=> Diphosphate + Deamino-NAD+ (R03005, EC 2.7.7.18). Catalysed by nicotinate-nucleotide adenylyltransferase: nadD (AB8735_14120).
5. Deamino-NAD+ => NAD+. ATP + Deamino-NAD+ + Ammonia <=> AMP + Diphosphate + NAD+ (R00189, EC 6.3.1.5). Catalysed by NAD+ synthase: nadE (AB8735_04940). Alternatively: ATP + Deamino-NAD+ + L-Glutamine + H2O <=> AMP + Diphosphate + NAD+ + L-Glutamate (R00257, EC 6.3.5.1). Catalysed by NAD+ synthase (glutamine-hydrolysing): AB8735_11880.

## Reaction sequence 5
1. Chorismate => 3-[(1-Carboxyvinyl)oxy]benzoate. Chorismate <=> 3-[(1-Carboxyvinyl)oxy]benzoate + H2O (R10666, EC 4.2.1.151). Catalysed by chorismate dehydratase: AB8735_18095.
2. 3-[(1-Carboxyvinyl)oxy]benzoate => 6-Amino-6-deoxyfutalosine. S-Adenosyl-L-methionine + 3-[(1-Carboxyvinyl)oxy]benzoate + H2O <=> 6-Amino-6-deoxyfutalosine + L-Methionine + HCO3- (R10667, EC 2.5.1.120). Catalysed by aminodeoxyfutalosine synthase: mqnE (AB8735_18125).
3. 6-Amino-6-deoxyfutalosine => Futalosine. 6-Amino-6-deoxyfutalosine + H2O <=> Futalosine + Ammonia (R10695, EC 3.5.4.40). Catalysed by aminodeoxyfutalosine deaminase: AB8735_27120.
4. Futalosine => Dehypoxanthine futalosine. Futalosine + H2O <=> Dehypoxanthine futalosine + Hypoxanthine (R08587, EC 3.2.2.26). Catalysed by futalosine hydrolase: AB8735_22190.
5. Dehypoxanthine futalosine => Cyclic dehypoxanthine futalosine. Dehypoxanthine futalosine + S-Adenosyl-L-methionine <=> Cyclic dehypoxanthine futalosine + 5'-Deoxyadenosine + L-Methionine (R08588, EC 1.21.98.1). Catalysed by cyclic dehypoxanthinyl futalosine synthase: mqnC (AB8735_18080).
6. Cyclic dehypoxanthine futalosine => 1,4-Dihydroxy-6-naphthoate. Cyclic dehypoxanthine futalosine <=> 1,4-Dihydroxy-6-naphthoate + Glycerone (R08589, EC 4.1.99.29). Catalysed by 5,8-dihydroxy-2-naphthoate synthase: AB8735_22185.

## Reaction sequence 6
1. UMP <=> UDP. ATP + UMP <=> ADP + UDP (R00158, EC 2.7.4.22). Catalysed by uridylate kinase: pyrH (AB8735_27035).
2. UDP <=> UTP. ATP + UDP <=> ADP + UTP (R00156, EC 2.7.4.6). Catalysed by nucleoside-diphosphate kinase: ndk (AB8735_14230).
3. UTP => CTP. ATP + UTP + Ammonia <=> ADP + Orthophosphate + CTP (R00571, EC 6.3.4.2). Catalysed by CTP synthase: AB8735_09675. Alternatively: ATP + UTP + L-Glutamine + H2O <=> ADP + Orthophosphate + CTP + L-Glutamate (R00573, EC 6.3.4.2). Catalysed by CTP synthase: AB8735_09675.
4. CTP <=> CDP. ATP + CDP <=> ADP + CTP (R00570, EC 2.7.4.6). Catalysed by nucleoside-diphosphate kinase: ndk.

## Reaction sequence 7
1. Pantothenate => D-4'-Phosphopantothenate. ATP + Pantothenate <=> ADP + D-4'-Phosphopantothenate (R03018, EC 2.7.1.33). Catalysed by type I pantothenate kinase: coaA (AB8735_17315); type III pantothenate kinase: AB8735_21120.
2. D-4'-Phosphopantothenate => (R)-4'-Phosphopantothenoyl-L-cysteine. CTP + D-4'-Phosphopantothenate + L-Cysteine <=> CMP + Diphosphate + (R)-4'-Phosphopantothenoyl-L-cysteine (R04231, EC 6.3.2.5). Catalysed by phosphopantothenoylcysteine decarboxylase / phosphopantothenate---cysteine ligase: coaBC (AB8735_08070).
3. (R)-4'-Phosphopantothenoyl-L-cysteine => Pantetheine 4'-phosphate. (R)-4'-Phosphopantothenoyl-L-cysteine <=> Pantetheine 4'-phosphate + CO2 (R03269, EC 4.1.1.36). Catalysed by phosphopantothenoylcysteine decarboxylase / phosphopantothenate---cysteine ligase: coaBC.
4. Pantetheine 4'-phosphate => Dephospho-CoA. ATP + Pantetheine 4'-phosphate <=> Diphosphate + Dephospho-CoA (R03035, EC 2.7.7.3). Catalysed by pantetheine-phosphate adenylyltransferase: coaD (AB8735_26820).
5. Dephospho-CoA => CoA. ATP + Dephospho-CoA <=> ADP + CoA (R00130, EC 2.7.1.24). Catalysed by dephospho-CoA kinase: coaE (AB8735_10540).

## Reaction sequence 8
1. Pimeloyl-[acyl-carrier protein] => 8-Amino-7-oxononanoate. Pimeloyl-[acyl-carrier protein] + L-Alanine <=> 8-Amino-7-oxononanoate + Acyl-carrier protein + CO2 (R10124, EC 2.3.1.47). Catalysed by 8-amino-7-oxononanoate synthase: AB8735_32465.
2. New starting compound: Pimeloyl-CoA => 8-Amino-7-oxononanoate. Pimeloyl-CoA + L-Alanine <=> 8-Amino-7-oxononanoate + CoA + CO2 (R03210, EC 2.3.1.47). Catalysed by 8-amino-7-oxononanoate synthase: AB8735_32465.
3. 8-Amino-7-oxononanoate => 7,8-Diaminononanoate. S-Adenosyl-L-methionine + 8-Amino-7-oxononanoate <=> S-Adenosyl-4-methylthio-2-oxobutanoate + 7,8-Diaminononanoate (R03231, EC 2.6.1.62). Catalysed by adenosylmethionine---8-amino-7-oxononanoate aminotransferase: AB8735_32455.
4. 7,8-Diaminononanoate => Dethiobiotin. ATP + 7,8-Diaminononanoate + CO2 <=> ADP + Orthophosphate + Dethiobiotin (R03182, EC 6.3.3.3). Catalysed by dethiobiotin synthetase: bioD (AB8735_32450).
5. Dethiobiotin => Biotin. Dethiobiotin + Sulfur donor + 2 S-Adenosyl-L-methionine + 2 e- + 2 H+ <=> Biotin + 2 L-Methionine + 2 5'-Deoxyadenosine (R01078, EC 2.8.1.6). Catalysed by biotin synthase: bioB (AB8735_32460).

## Reaction sequence 9
1. IMP => N6-(1,2-Dicarboxyethyl)-AMP. GTP + IMP + L-Aspartate <=> GDP + Orthophosphate + N6-(1,2-Dicarboxyethyl)-AMP (R01135, EC 6.3.4.4). Catalysed by adenylosuccinate synthase: AB8735_18760.
2. N6-(1,2-Dicarboxyethyl)-AMP => AMP. N6-(1,2-Dicarboxyethyl)-AMP <=> Fumarate + AMP (R01083, EC 4.3.2.2). Catalysed by adenylosuccinate lyase: purB (AB8735_32420).
3. AMP => ADP. ATP + AMP <=> 2 ADP (R00127, EC 2.7.4.3). Catalysed by adenylate kinase: AB8735_17395.
4. ADP => ATP. ATP + NDP <=> ADP + Nucleoside triphosphate (R00331, EC 2.7.4.6). Catalysed by nucleoside-diphosphate kinase: ndk.

## Reaction sequence 10
1. Octanoyl-[acp] => [Lipoyl-carrier protein E2]-N6-octanoyl-L-lysine. Octanoyl-[acp] + Lipoyl-carrier protein E2 <=> [Lipoyl-carrier protein E2]-N6-octanoyl-L-lysine + Acyl-carrier protein (R12427, EC 2.3.1.181). Catalysed by lipoyl(octanoyl) transferase: lipB (AB8735_11480).
2. [Lipoyl-carrier protein E2]-N6-octanoyl-L-lysine => Enzyme N6-(dihydrolipoyl)lysine. [Lipoyl-carrier protein E2]-N6-octanoyl-L-lysine + [Fe-S] cluster scaffold protein carrying a [4Fe-4S]2+ cluster + 2 S-Adenosyl-L-methionine + 2 Reduced [2Fe-2S] ferredoxin + 8 H+ <=> Enzyme N6-(dihydrolipoyl)lysine + [Fe-S] cluster scaffold protein + 2 Hydrogen sulfide + 4 Fe2+ + 2 L-Methionine + 2 5'-Deoxyadenosine + 2 Oxidized [2Fe-2S] ferredoxin (R12423, EC 2.8.1.8). Catalysed by lipoyl synthase: lipA (AB8735_11485).
3. From the substrate of step 1: Octanoyl-[acp] => [Glycine cleavage system H]-N6-octanoyl-L-lysine. Octanoyl-[acp] + Glycine cleavage system H <=> [Glycine cleavage system H]-N6-octanoyl-L-lysine + Acyl-carrier protein (R12428, EC 2.3.1.181). Catalysed by lipoyl(octanoyl) transferase: lipB.
4. [Glycine cleavage system H]-N6-octanoyl-L-lysine => Dihydrolipoylprotein. [Glycine cleavage system H]-N6-octanoyl-L-lysine + [Fe-S] cluster scaffold protein carrying a [4Fe-4S]2+ cluster + 2 S-Adenosyl-L-methionine + 2 Reduced [2Fe-2S] ferredoxin + 8 H+ <=> Dihydrolipoylprotein + [Fe-S] cluster scaffold protein + 2 Hydrogen sulfide + 4 Fe2+ + 2 L-Methionine + 2 5'-Deoxyadenosine + 2 Oxidized [2Fe-2S] ferredoxin (R12424, EC 2.8.1.8). Catalysed by lipoyl synthase: lipA.

## Reaction sequence 11 (genes listed for only part of it)
1. Uroporphyrinogen III => Precorrin 2. Reaction R03194 (cobA, AB8735_18260), as in step 6 of reaction sequence 3.
2. Precorrin 2 => Precorrin 3A. S-Adenosyl-L-methionine + Precorrin 2 <=> S-Adenosyl-L-homocysteine + Precorrin 3A + H+ (R03948, EC 2.1.1.130). Catalysed by precorrin-2 C20-methyltransferase / precorrin-3B C17-methyltransferase: AB8735_31320.
3. Precorrin 3A => Precorrin 3B. Precorrin 3A + Oxygen + NADH + H+ <=> Precorrin 3B + NAD+ + H2O (R05217, EC 1.14.13.83). Catalysed by precorrin-3B synthase: cobG (AB8735_31330).
4. Precorrin 3B => Precorrin 4. S-Adenosyl-L-methionine + Precorrin 3B <=> S-Adenosyl-L-homocysteine + Precorrin 4 (R05180, EC 2.1.1.131). Catalysed by precorrin-2 C20-methyltransferase / precorrin-3B C17-methyltransferase: AB8735_31320.
5. Precorrin 4 => Precorrin 5. S-Adenosyl-L-methionine + Precorrin 4 <=> S-Adenosyl-L-homocysteine + Precorrin 5 (R05181, EC 2.1.1.133). Catalysed by precorrin-4/cobalt-precorrin-4 C11-methyltransferase: cobM (AB8735_31140).
6. Precorrin 5 => Precorrin 6X. Reaction R05219. No gene is listed for this step.
7. Precorrin 6X => Precorrin 6Y. Precorrin 6Y + NADP+ <=> Precorrin 6X + NADPH + H+ (R05150, EC 1.3.1.54). Catalysed by precorrin-6A/cobalt-precorrin-6A reductase: AB8735_31200.
8. Precorrin 6Y => Precorrin 8X. 2 S-Adenosyl-L-methionine + Precorrin 6Y <=> 2 S-Adenosyl-L-homocysteine + Precorrin 8X + CO2 (R05149, EC 2.1.1.132). Catalysed by precorrin-6B C5,15-methyltransferase / cobalt-precorrin-6B C5,C15-methyltransferase: cbiE (AB8735_08480), cbiE (AB8735_31135).
9. Precorrin 8X <=> Hydrogenobyrinate (R05177, EC 5.4.99.61). Catalysed by precorrin-8X/cobalt-precorrin-8 methylmutase: AB8735_31325.
10. Hydrogenobyrinate => Hydrogenobyrinate a,c diamide. Hydrogenobyrinate + 2 L-Glutamine + 2 ATP + 2 H2O <=> Hydrogenobyrinate a,c diamide + 2 Orthophosphate + 2 L-Glutamate + 2 ADP (R05224, EC 6.3.5.9). Catalysed by cobyrinic acid a,c-diamide synthase: AB8735_10085.
11. Hydrogenobyrinate a,c diamide => Cob(II)yrinate a,c diamide. Hydrogenobyrinate a,c diamide + Cobalt ion + ATP + H2O <=> Cob(II)yrinate a,c diamide + Orthophosphate + ADP + H+ (R05227, EC 6.6.1.2). Catalysed by cobaltochelatase CobN: cobN (AB8735_31335).

## Reaction sequence 12 (genes listed for only part of it)
1. L-Glutamate => L-Glutamyl-tRNA(Glu). tRNA(Glu) + L-Glutamate + ATP <=> L-Glutamyl-tRNA(Glu) + Diphosphate + AMP (R05578, EC 6.1.1.17). Catalysed by glutamyl-tRNA synthetase: gltX (AB8735_26685).
2. L-Glutamyl-tRNA(Glu) => (S)-4-Amino-5-oxopentanoate. Reaction R04109 (AB8735_18270), as in step 1 of reaction sequence 2.
3. (S)-4-Amino-5-oxopentanoate => 5-Aminolevulinate. Reaction R02272 (AB8735_01575, hemL), as in step 2 of reaction sequence 2.
4. 5-Aminolevulinate => Porphobilinogen. Reaction R00036 (hemB), as in step 3 of reaction sequence 2.
5. Porphobilinogen => Hydroxymethylbilane. Reaction R00084 (hemC), as in step 4 of reaction sequence 2.
6. Hydroxymethylbilane => Uroporphyrinogen III. Reaction R03165 (AB8735_33950, AB8735_18260), as in step 5 of reaction sequence 2.
7. Uroporphyrinogen III => Coproporphyrinogen III. Reaction R03197 (hemE), as in step 6 of reaction sequence 2.
8. Coproporphyrinogen III => Protoporphyrinogen IX. Reaction R03220 or R06895. No gene is listed for this step.
9. Protoporphyrinogen IX => Protoporphyrin. Protoporphyrinogen IX + 3 Oxygen <=> Protoporphyrin + 3 Hydrogen peroxide (R03222, EC 1.3.3.4). Catalysed by protoporphyrinogen/coproporphyrinogen III oxidase: hemG.
10. Protoporphyrin => Heme. Protoporphyrin + Fe2+ <=> Heme + 2 H+ (R00310, EC 4.98.1.1). Catalysed by protoporphyrin/coproporphyrin ferrochelatase: AB8735_27910.

## Reaction sequence 13 (genes listed for only part of it)
1. GTP => 2,5-Diamino-6-(5-phospho-D-ribosylamino)pyrimidin-4(3H)-one. GTP + 4 H2O <=> Formate + 2,5-Diamino-6-(5-phospho-D-ribosylamino)pyrimidin-4(3H)-one + 2 Orthophosphate (R00425, EC 3.5.4.25). Catalysed by 3,4-dihydroxy 2-butanone 4-phosphate synthase / GTP cyclohydrolase II: AB8735_07960.
2. 2,5-Diamino-6-(5-phospho-D-ribosylamino)pyrimidin-4(3H)-one => 5-Amino-6-(5'-phosphoribosylamino)uracil. 2,5-Diamino-6-(5-phospho-D-ribosylamino)pyrimidin-4(3H)-one + H2O <=> 5-Amino-6-(5'-phosphoribosylamino)uracil + Ammonia (R03459, EC 3.5.4.26). Catalysed by diaminohydroxyphosphoribosylaminopyrimidine deaminase / 5-amino-6-(5-phosphoribosylamino)uracil reductase: ribD (AB8735_07975), AB8735_35620.
3. 5-Amino-6-(5'-phosphoribosylamino)uracil => 5-Amino-6-(5'-phospho-D-ribitylamino)uracil. 5-Amino-6-(5'-phospho-D-ribitylamino)uracil + NADP+ <=> 5-Amino-6-(5'-phosphoribosylamino)uracil + NADPH + H+ (R03458, EC 1.1.1.193). Catalysed by diaminohydroxyphosphoribosylaminopyrimidine deaminase / 5-amino-6-(5-phosphoribosylamino)uracil reductase: ribD, AB8735_35620.
4. 5-Amino-6-(5'-phospho-D-ribitylamino)uracil => 5-Amino-6-(1-D-ribitylamino)uracil. Reaction R07280. No gene is listed for this step.
5. New starting compound: D-Ribulose 5-phosphate => L-3,4-Dihydroxybutan-2-one 4-phosphate. D-Ribulose 5-phosphate <=> L-3,4-Dihydroxybutan-2-one 4-phosphate + Formate (R07281, EC 4.1.99.12). Catalysed by 3,4-dihydroxy 2-butanone 4-phosphate synthase / GTP cyclohydrolase II: AB8735_07960.
6. 5-Amino-6-(1-D-ribitylamino)uracil + L-3,4-Dihydroxybutan-2-one 4-phosphate => 6,7-Dimethyl-8-(D-ribityl)lumazine. 5-Amino-6-(1-D-ribitylamino)uracil + L-3,4-Dihydroxybutan-2-one 4-phosphate <=> 6,7-Dimethyl-8-(D-ribityl)lumazine + 2 H2O + Orthophosphate (R04457, EC 2.5.1.78). Catalysed by 6,7-dimethyl-8-ribityllumazine synthase: ribH (AB8735_07955).
7. 6,7-Dimethyl-8-(D-ribityl)lumazine => Riboflavin. 2 6,7-Dimethyl-8-(D-ribityl)lumazine <=> Riboflavin + 5-Amino-6-(1-D-ribitylamino)uracil (R00066, EC 2.5.1.9). Catalysed by riboflavin synthase: AB8735_07970.
8. Riboflavin => FMN. ATP + Riboflavin <=> ADP + FMN (R00549, EC 2.7.1.26). Catalysed by riboflavin kinase / FMN adenylyltransferase: AB8735_27290.
9. FMN => FAD. ATP + FMN <=> Diphosphate + FAD (R00161, EC 2.7.7.2). Catalysed by riboflavin kinase / FMN adenylyltransferase: AB8735_27290.

## Reaction sequence 14
1. L-Glutamine => Carbamoyl phosphate. 2 ATP + L-Glutamine + HCO3- + H2O <=> 2 ADP + Orthophosphate + L-Glutamate + Carbamoyl phosphate (R00575, EC 6.3.5.5). Catalysed by carbamoyl-phosphate synthase large subunit: carB (AB8735_08100); carbamoyl-phosphate synthase small subunit: carA (AB8735_08105).
2. Carbamoyl phosphate => N-Carbamoyl-L-aspartate. Carbamoyl phosphate + L-Aspartate <=> Orthophosphate + N-Carbamoyl-L-aspartate (R01397, EC 2.1.3.2). Catalysed by aspartate carbamoyltransferase catalytic subunit: AB8735_08120.
3. N-Carbamoyl-L-aspartate => (S)-Dihydroorotate. (S)-Dihydroorotate + H2O <=> N-Carbamoyl-L-aspartate (R01993, EC 3.5.2.3). Catalysed by dihydroorotase: AB8735_08115.
4. (S)-Dihydroorotate => Orotate. (S)-Dihydroorotate + Quinone <=> Orotate + Hydroquinone (R01868, EC 1.3.5.2). Catalysed by dihydroorotate dehydrogenase: AB8735_08095.
5. Orotate + 5-Phospho-alpha-D-ribose 1-diphosphate => Orotidine 5'-phosphate. Orotidine 5'-phosphate + Diphosphate <=> Orotate + 5-Phospho-alpha-D-ribose 1-diphosphate (R01870, EC 2.4.2.10). Catalysed by orotate phosphoribosyltransferase: pyrE (AB8735_18805).
6. Orotidine 5'-phosphate => UMP. Orotidine 5'-phosphate <=> UMP + CO2 (R00965, EC 4.1.1.23). Catalysed by orotidine-5'-phosphate decarboxylase: pyrF (AB8735_08090).

## Reaction sequence 15 (genes listed for only part of it)
1. Malonyl-[acyl-carrier protein] => Malonyl-[acp] methyl ester. Reaction R09543. No gene is listed for this step.
2. Malonyl-[acp] methyl ester => 3-Ketoglutaryl-[acp] methyl ester. Malonyl-[acp] methyl ester + Malonyl-[acyl-carrier protein] <=> 3-Ketoglutaryl-[acp] methyl ester + CO2 + Acyl-carrier protein (R10115, EC 2.3.1.179). Catalysed by 3-oxoacyl-[acyl-carrier-protein] synthase II: AB8735_04565, AB8735_05320, AB8735_06250, AB8735_08685, fabF (AB8735_13485), AB8735_30795.
3. 3-Ketoglutaryl-[acp] methyl ester => 3-Hydroxyglutaryl-[acp] methyl ester. 3-Ketoglutaryl-[acp] methyl ester + NADPH + H+ <=> 3-Hydroxyglutaryl-[acp] methyl ester + NADP+ (R10116, EC 1.1.1.100). Catalysed by 3-oxoacyl-[acyl-carrier protein] reductase: AB8735_04030, AB8735_04490, fabG (AB8735_05290), fabG (AB8735_06260), fabG (AB8735_07325), fabG (AB8735_09910), AB8735_29315, fabG (AB8735_30805).
4. 3-Hydroxyglutaryl-[acp] methyl ester => Enoylglutaryl-[acp] methyl ester. 3-Hydroxyglutaryl-[acp] methyl ester <=> Enoylglutaryl-[acp] methyl ester + H2O (R10117, EC 4.2.1.59). Catalysed by 3-hydroxyacyl-[acyl-carrier-protein] dehydratase: fabZ (AB8735_05300).
5. Enoylglutaryl-[acp] methyl ester => Glutaryl-[acp] methyl ester. Reaction R10118. No gene is listed for this step.

Name of this pathway: Biosynthesis of cofactors - Streptomyces luteireticuli
KEGG pathway slua01240
Class: Pathway map
